A KEGG organism pathway
Organism: Streptococcus pneumoniae D39 (virulent serotype 2) (Prokaryotes > Bacteria > Bacilli > Streptococcus)
The steps and any description are KEGG's general ones. This genome's genes are matched to them by orthology.

[Interactions and regulation (reference wiring, genes placed by orthology)]
ptsI activates ptsH by phosphorylation.
ptsH activates the complex of exp5 + exp5/SPD_1496 [ptsG], exp5, SPD_1532 [scrA], SPD_0502 [bglF], the complex of SPD_1664 [treB] + exp5, the complex of lacE-1/lacE-2 + lacF-1/lacF-2, the complex of SPD_0283 [celB] group (SPD_0283 [celB], SPD_0234 [celB], SPD_1831 [celB], SPD_0424 [celB]) + SPD_1832 [celA]/SPD_0233 [celA]/SPD_0279 [celA] + SPD_1833 [celC]/SPD_0232 [celC]/SPD_0281 [celC], mtlA2/mtlA, the complex of SPD_0262 [manZ]/SPD_1989 [manZ]/SPD_0068 [manZ] + manM/SPD_0067 [manY]/SPD_1990 [manY] + manL/SPD_0069 [manXa]/SPD_1992 [manXa], the complex of SPD_0295 [agaV] + SPD_0297 [agaE] + SPD_0296 [agaW] + SPD_0293 [agaF], SPD_0293 [agaF], the complex of SPD_1847 [ulaA]/SPD_1959 [ulaA] + SPD_1845 [ulaC] + SPD_1846 [ulaB]/SPD_1960 [ulaB] and the complex of SPD_0560 [gatB]/SPD_1057 [gatB] + SPD_0561 [gatC] + SPD_0559 [gatA] by phosphorylation.
The complex of exp5 + exp5/SPD_1496 [ptsG] is linked to D-Glucose 6-phosphate (relation type not given).
The complex of SPD_0262 [manZ]/SPD_1989 [manZ]/SPD_0068 [manZ] + manM/SPD_0067 [manY]/SPD_1990 [manY] + manL/SPD_0069 [manXa]/SPD_1992 [manXa] is linked to D-Mannose 6-phosphate (relation type not given).
exp5 is linked to Maltose 6'-phosphate/D-Glucose 6-phosphate (relation type not given).
SPD_0502 [bglF] is linked to Arbutin 6-phosphate/Salicin 6-phosphate (relation type not given).
SPD_1532 [scrA] is linked to Sucrose 6-phosphate (relation type not given).
exp5 is linked to Arbutin 6-phosphate/Salicin 6-phosphate/6-Phospho-beta-D-glucosyl-(1,4)-D-glucose (relation type not given).
SPD_0293 [agaF] is linked to D-Galactosamine 6-phosphate (relation type not given).
The complex of SPD_0295 [agaV] + SPD_0297 [agaE] + SPD_0296 [agaW] + SPD_0293 [agaF] is linked to N-Acetyl-D-galactosamine 6-phosphate (relation type not given).
exp5 is linked to N-Acetylmuramic acid 6-phosphate (relation type not given).
The complex of SPD_1664 [treB] + exp5 is linked to alpha,alpha'-Trehalose 6-phosphate (relation type not given).
mtlA2/mtlA is linked to D-Mannitol 1-phosphate (relation type not given).
The complex of lacE-1/lacE-2 + lacF-1/lacF-2 is linked to Lactose 6'-phosphate (relation type not given).
The complex of SPD_0560 [gatB]/SPD_1057 [gatB] + SPD_0561 [gatC] + SPD_0559 [gatA] is linked to D-Galactose 6-phosphate (relation type not given).
The complex of SPD_1847 [ulaA]/SPD_1959 [ulaA] + SPD_1845 [ulaC] + SPD_1846 [ulaB]/SPD_1960 [ulaB] is linked to L-Ascorbate 6-phosphate (relation type not given).
The complex of SPD_0283 [celB] group + SPD_1832 [celA]/SPD_0233 [celA]/SPD_0279 [celA] + SPD_1833 [celC]/SPD_0232 [celC]/SPD_0281 [celC] is linked to N,N'-Diacetylchitobiose 6'-phosphate/6-Phospho-beta-D-glucosyl-(1,4)-D-glucose (relation type not given).
ptsH activates SPD_0773 [fruA] by phosphorylation.
D-Glucose is linked to the complex of exp5 + exp5/SPD_1496 [ptsG] (relation type not given).
D-Mannose is linked to the complex of SPD_0262 [manZ]/SPD_1989 [manZ]/SPD_0068 [manZ] + manM/SPD_0067 [manY]/SPD_1990 [manY] + manL/SPD_0069 [manXa]/SPD_1992 [manXa] (relation type not given).
SPD_0772 [fruK] is linked to beta-D-Fructose 1,6-bisphosphate (relation type not given).
Maltose/D-Glucose is linked to exp5 (relation type not given).
Sucrose is linked to SPD_1532 [scrA] (relation type not given).
Arbutin/Salicin is linked to SPD_0502 [bglF] (relation type not given).
Arbutin/Salicin/Cellobiose is linked to exp5 (relation type not given).
N-Acetyl-D-galactosamine is linked to the complex of SPD_0295 [agaV] + SPD_0297 [agaE] + SPD_0296 [agaW] + SPD_0293 [agaF] (relation type not given).
D-Galactosamine is linked to SPD_0293 [agaF] (relation type not given).
alpha,alpha-Trehalose is linked to the complex of SPD_1664 [treB] + exp5 (relation type not given).
N-Acetylmuramate is linked to exp5 (relation type not given).
Lactose is linked to the complex of lacE-1/lacE-2 + lacF-1/lacF-2 (relation type not given).
Mannitol is linked to mtlA2/mtlA (relation type not given).
Ascorbate is linked to the complex of SPD_1847 [ulaA]/SPD_1959 [ulaA] + SPD_1845 [ulaC] + SPD_1846 [ulaB]/SPD_1960 [ulaB] (relation type not given).
D-Galactose is linked to the complex of SPD_0560 [gatB]/SPD_1057 [gatB] + SPD_0561 [gatC] + SPD_0559 [gatA] (relation type not given).
Cellobiose/Chitobiose is linked to the complex of SPD_0283 [celB] group + SPD_1832 [celA]/SPD_0233 [celA]/SPD_0279 [celA] + SPD_1833 [celC]/SPD_0232 [celC]/SPD_0281 [celC] (relation type not given).

[Genes]
ptsI (SPD_1039): phosphoenolpyruvate-protein phosphotransferase [K08483; EC 2.7.3.9]
ptsH (SPD_1040): phosphocarrier protein HPr [K02784]
SPD_1496: PTS system, IIBC components [K02779; EC 2.7.1.199]
exp5 (SPD_0661): PTS system, IIABC components [K02777, K02779, K20108; EC 2.7.1.-, 2.7.1.199, 2.7.1.208]
SPD_1532: PTS system IIABC components [K02810; EC 2.7.1.211]
SPD_0502: PTS system, beta-glucosides-specific IIABC components [K02757; EC 2.7.1.-]
SPD_1664: PTS system, trehalose-specific IIABC components [K02819; EC 2.7.1.201]
mtlA2 (SPD_0362): PTS system, mannitol-specific enzyme IIA [K02798; EC 2.7.1.197]
mtlA (SPD_0360): PTS system, mannitol-specific IIBC components [K02800; EC 2.7.1.197]
lacF-1 (SPD_0426): PTS system, lactose-specific IIA component [K02786; EC 2.7.1.207]
lacF-2 (SPD_1048): PTS system, lactose-specific IIA component [K02786; EC 2.7.1.207]
lacE-1 (SPD_0428): PTS system, lactose-specific IIBC components [K02788; EC 2.7.1.207]
lacE-2 (SPD_1047): PTS system, lactose-specific IIBC components [K02788; EC 2.7.1.207]
SPD_1833: PTS system, IIA component [K02759; EC 2.7.1.196, 2.7.1.205]
SPD_0232: PTS system, IIA component [K02759; EC 2.7.1.196, 2.7.1.205]
SPD_0281: PTS system, IIA component [K02759; EC 2.7.1.196, 2.7.1.205]
SPD_1832: PTS system, IIB component [K02760; EC 2.7.1.196, 2.7.1.205]
SPD_0233: PTS system, IIB component [K02760; EC 2.7.1.196, 2.7.1.205]
SPD_0279: PTS system, IIB component [K02760; EC 2.7.1.196, 2.7.1.205]
SPD_0283: PTS system, IIC component [K02761]
SPD_0234: PTS system, IIC component [K02761]
SPD_1831: PTS system, IIC component [K02761]
SPD_0424: PTS system, cellobiose-specific IIC component [K02761]
SPD_0069: PTS system, IIA component [K02793; EC 2.7.1.191]
SPD_1992: PTS system, IIA component [K02793; EC 2.7.1.191]
manL (SPD_0264): PTS system, mannose-specific IIAB components [K02794; EC 2.7.1.191]
manM (SPD_0263): PTS system, mannose-specific IIC component [K02795]
SPD_0067: PTS system, IIC component [K02795]
SPD_1990: PTS system, IIC component [K02795]
SPD_0262: PTS system, mannose/fructose/sorbose family protein, IID component [K02796]
SPD_1989: PTS system, IID component [K02796]
SPD_0068: PTS system, IID component [K02796]
SPD_0293: PTS system, IIA component [K02744; EC 2.7.1.-]
SPD_0295: PTS system, IIB component [K02745; EC 2.7.1.-]
SPD_0296: PTS system, IIC component [K02746]
SPD_0297: PTS system, IID component [K02747]
SPD_0559: PTS system IIA component, putative [K20112; EC 2.7.1.204]
SPD_0560: PTS system, IIB component, putative [K20113; EC 2.7.1.204]
SPD_1057: PTS system, IIB component, putative [K20113; EC 2.7.1.204]
SPD_0561: PTS system, IIC component, putative [K20114]
SPD_1845: PTS system, IIA component [K02821; EC 2.7.1.194]
SPD_1846: PTS system, IIB component [K02822; EC 2.7.1.194]
SPD_1960: PTS system, IIB component, putative [K02822; EC 2.7.1.194]
SPD_1847: PTS system, membrane component, putative [K03475]
SPD_1959: PTS system, IIC component, putative [K03475]
SPD_0773: PTS system, fructose specific IIABC components [K02770; EC 2.7.1.202]
SPD_0772: 1-phosphofructokinase, putative [K00882; EC 2.7.1.56]

The pathway described above: Phosphotransferase system (PTS) - Streptococcus pneumoniae D39 (virulent serotype 2)
KEGG pathway spd02060
Class: Environmental Information Processing > Membrane transport
